P3_G9 (Mvgnu/glyclact): Phosphate and sulfur
Organism: an organism or community that the file does not name
8 reactions and 3 genes.
The model file names no subsystems; reactions are grouped by the subsystem or pathway that their identifiers have in BiGG, VMH, KEGG or MetaCyc, so a group may be only a fragment of its pathway.

1. FMN dependent monooxygenase  ethanesulfonate (FDMO1)
   Ethanesulfonate + Flavin mononucleotide reduced C17H21N4O9P + O2 → Acetaldehyde + FMN C17H19N4O9P + H2O + H+ + Sulfite  (cytosol)
   Genes: FAFGDGMC_03686
   MetaNetX MNXR99486

2. Sulfite reductase  NADPH2 (SULR_1), EC 1.8.1.2
   3 H2O + Hydrogen sulfide + 3 NADP+ ⇌ 5 H+ + 3 NADPH + Sulfite  (cytosol)
   Genes: FAFGDGMC_00843 or FAFGDGMC_00844
   Rhea 13801, 13802; KEGG R00858; MetaNetX MNXR104650

3. FMN dependent monooxygenase  butanesulfonate (FDMO2_1)
   Butanesulfonate + Flavin mononucleotide reduced C17H21N4O9P + O2 → Butanal + FMN C17H19N4O9P + H2O + H+ + Sulfite  (cytosol)
   Genes: FAFGDGMC_03686
   MetaNetX MNXR99488

4. FMN dependent monooxygenase  hexanesulfonate (FDMO3_1)
   Flavin mononucleotide reduced C17H21N4O9P + Hexanesulfonate + O2 → FMN C17H19N4O9P + H2O + H+ + Hexanal + Sulfite  (cytosol)
   Genes: FAFGDGMC_03686
   MetaNetX MNXR99490

5. FMN dependent monooxygenase  taurine (FDMO4_1)
   Flavin mononucleotide reduced C17H21N4O9P + O2 + Taurine → Aminoacetaldehyde C2H5NO + FMN C17H19N4O9P + H2O + H+ + Sulfite  (cytosol)
   Genes: FAFGDGMC_03686
   MetaNetX MNXR99492

6. FMN dependent monooxygenase  sulfoacetate (FDMO5_1)
   Flavin mononucleotide reduced C17H21N4O9P + O2 + Sulfoacetate → FMN C17H19N4O9P + Glyoxylate + H2O + H+ + Sulfite  (cytosol)
   Genes: FAFGDGMC_03686
   MetaNetX MNXR99494

7. FMN dependent monooxygenase  isethionate (FDMO6_1)
   Flavin mononucleotide reduced C17H21N4O9P + Isethionate + O2 → FMN C17H19N4O9P + Glycolaldehyde + H2O + H+ + Sulfite  (cytosol)
   Genes: FAFGDGMC_03686
   MetaNetX MNXR99496

8. FmnRD dependent monooxygenase  methanesulfonate (FDMO_1)
   Flavin mononucleotide reduced C17H21N4O9P + Methanesulfonate + O2 → Formaldehyde + FMN C17H19N4O9P + H2O + H+ + Sulfite  (cytosol)
   Genes: FAFGDGMC_03686
   MetaNetX MNXR99497

Genes: FAFGDGMC_03686, FAFGDGMC_00843, FAFGDGMC_00844